filtered-Reactions.tbl (DriesClose/Validation-PaRMMoSaHN): aromatic biogenic amine degradation (bacteria)
Organism: an organism or community that the file does not name
42 reactions and 2 genes.

reaction | equation | compartment | EC | gene rule | PMID
rxn00196_c0: 2,5-dioxopentanoate:NADP+ 5-oxidoreductase | H2O + NADP + 2,5-Dioxopentanoate <-> 2 H+ + 2-Oxoglutarate + NADPH | cytosol | 1.2.1.3, 1.1.1.70 | EGBHEG_12345 | -
rxn00506_c0: Acetaldehyde:NAD+ oxidoreductase | H2O + NAD + Acetaldehyde -> 2 H+ + NADH + Acetate | cytosol | 1.2.1.3, 1.1.1.70 | EGBHEG_12345 | -
rxn00653_c0: 3-aminopropanal:NAD+ oxidoreductase | 2 H+ + NADH + beta-Alanine <-> H2O + NAD + 3-Aminopropanal | cytosol | 1.2.1.3, 1.1.1.70 | EGBHEG_12345 | -
rxn01286_c0: D-Glyceraldehyde:NAD+ oxidoreductase | H2O + NAD + D-Glyceraldehyde -> 2 H+ + NADH + Glycerate | cytosol | 1.2.1.3, 1.1.1.70 | EGBHEG_12345 | -
rxn01459_c0: 4-Aminobutyraldehyde:NAD+ oxidoreductase | H2O + NADP + 4-Aminobutanal -> 2 H+ + NADPH + GABA | cytosol | 1.2.1.3, 1.1.1.70 | EGBHEG_12345 | -
rxn01564_c0: Tryptamine:oxygen oxidoreductase(deaminating)(flavin-containing) | H2O + O2 + Tryptamine -> H2O2 + NH3 + Indoleacetaldehyde | cytosol | 1.4.3.4, 1.4.3.9 | EGBHEG_07350 | -
rxn01937_c0: Indole-3-acetaldehyde:NAD+ oxidoreductase | H2O + NAD + Indoleacetaldehyde <-> 2 H+ + NADH + Indoleacetate | cytosol | 1.2.1.3, 1.1.1.70 | EGBHEG_12345 | -
rxn01715_c0: Tyramine:oxygen oxidoreductase(deaminating)(flavin-containing) | H2O + O2 + Tyramine -> H2O2 + NH3 + 4-Hydroxyphenylacetaldehyde | cytosol | 1.4.3.4, 1.4.3.9 | EGBHEG_07350 | -
rxn01833_c0: Aminoacetone:oxygen oxidoreductase(deaminating)(flavin-containing) | H2O + O2 + Aminoacetone -> H2O2 + NH3 + 2-Oxopropanal | cytosol | 1.4.3.4, 1.4.3.9 | EGBHEG_07350 | -
rxn38862_c0: ALDEHYDE DEHYDROGENASE | H2O + NAD + 2-Oxopropanal -> 2 H+ + Pyruvate + NADH | cytosol | 1.2.1.3, 1.1.1.70 | EGBHEG_12345 | -
rxn01836_c0: 4-[(1R)-2-Amino-1-hydroxyethyl]-1,2-benzenediol:oxygen oxidoreductase(deaminating)(flavin-containing) | H2O + O2 + Arterenol -> H2O2 + NH3 + 3,4-Dihydroxymandelaldehyde | cytosol | 1.4.3.4, 1.4.3.9 | EGBHEG_07350 | -
rxn03335_c0: 3,4-Dihydroxymandelaldehyde:NAD+ oxidoreductase | H2O + NAD + 3,4-Dihydroxymandelaldehyde <-> 2 H+ + NADH + Dihydroxymandelic acid | cytosol | 1.2.1.3, 1.1.1.70 | EGBHEG_12345 | -
rxn01851_c0: 4-aminobutanal:NAD+ 1-oxidoreductase | H2O + NAD + 4-Aminobutanal -> 2 H+ + NADH + GABA | cytosol | 1.2.1.3, 1.1.1.70 | EGBHEG_12345 | -
rxn01903_c0: Phenethylamine:oxygen oxidoreductase (deaminating) | H2O + O2 + Phenethylamine -> H2O2 + NH3 + alpha-Tolualdehyde | cytosol | 1.4.3.4, 1.4.3.9 | EGBHEG_07350 | -
rxn02081_c0: 5-Hydroxytryptamine:oxygen oxidoreductase(deaminating)(flavin-containing) | H2O + O2 + Serotonin -> H2O2 + NH3 + 5-Hydroxyindoleacetaldehyde | cytosol | 1.4.3.4, 1.4.3.9 | EGBHEG_07350 | -
rxn03354_c0: 5-Hydroxyindoleacetaldehyde:NAD+ oxidoreductase | H2O + NAD + 5-Hydroxyindoleacetaldehyde <-> 2 H+ + NADH + 5-Hydroxyindoleacetate | cytosol | 1.2.1.3, 1.1.1.70 | EGBHEG_12345 | -
rxn02087_c0: 4-[(1R)-1-Hydroxy-2-(methylamino)ethyl]-1,2-benzenediol:oxygen oxidoreductase(deaminating)(flavin-containing) | H2O + O2 + L-Adrenaline -> H2O2 + 3,4-Dihydroxymandelaldehyde + Methanamine | cytosol | 1.4.3.4, 1.4.3.9 | EGBHEG_07350 | -
rxn02106_c0: 2-Propyn-1-al:NAD+ oxidoreductase | H2O + NAD + 2-Propyn-1-al <-> 2 H+ + NADH + Propynoate | cytosol | 1.2.1.3, 1.1.1.70 | EGBHEG_12345 | -
rxn02122_c0: D-Glucuronolactone:NAD+ oxidoreductase | 2 H2O + NAD + Glucurone -> 3 H+ + NADH + D-Glucarate | cytosol | 1.2.1.3, 1.1.1.70 | EGBHEG_12345 | -
rxn02350_c0: 4-Trimethylammoniobutanal:NAD+ 1-oxidoreductase | H2O + NAD + 4-Trimethylammoniobutanal <-> 2 H+ + NADH + gamma-butyrobetaine | cytosol | 1.2.1.3, 1.1.1.70 | EGBHEG_12345 | -
rxn02729_c0: (S)-Methylmalonate semialdehyde:NAD+ oxidoreductase | H2O + NAD + 3-Oxo-2-methylpropanoate <-> 2 H+ + NADH + Methylmalonate | cytosol | 1.2.1.3, 1.1.1.70 | EGBHEG_12345 | -
rxn02826_c0: N-Acetylputrescine:oxygen oxidoreductase(deaminating)(flavin-containing) | H2O + O2 + N-Acetylputrescine -> H2O2 + NH3 + N4-Acetylaminobutanal | cytosol | 1.4.3.4, 1.4.3.9 | EGBHEG_07350 | -
rxn03423_c0: N4-Acetylaminobutanal:NAD+ oxidoreductase | H2O + NAD + N4-Acetylaminobutanal <-> 2 H+ + NADH + 4-Acetamidobutanoate | cytosol | 1.2.1.3, 1.1.1.70 | EGBHEG_12345 | -
rxn02853_c0: Imidazole acetaldehyde:NAD+ oxidoreductase | H2O + NAD + Imidazole acetaldehyde <-> 2 H+ + NADH + 4-Imidazoleacetate | cytosol | 1.2.1.3, 1.1.1.70 | EGBHEG_12345 | -
rxn02993_c0: 4-(2-Aminoethyl)-1,2-benzenediol:oxygen oxidoreductase(deaminating)(flavin-containing) | H2O + O2 + Dopamine -> H2O2 + NH3 + Protocatechuatealdehyde | cytosol | 1.4.3.4, 1.4.3.9 | EGBHEG_07350 | -
rxn02364_c0: 3,4-Dihydroxyphenylacetaldehyde:NAD+ oxidoreductase | H2O + NAD + Protocatechuatealdehyde <-> 2 H+ + NADH + Homoprotocatechuate | cytosol | 1.2.1.3, 1.1.1.70 | EGBHEG_12345 | -
rxn03106_c0: 3alpha,7alpha-Dihydroxy-5beta-cholestan-26-al:NAD+ oxidoreductase | H2O + NAD + 3alpha,7alpha-Dihydroxy-5beta-cholestan-26-al <-> 2 H+ + NADH + 3alpha,7alpha-Dihydroxy-5beta-cholestanate | cytosol | 1.2.1.3, 1.1.1.70 | EGBHEG_12345 | -
rxn03195_c0: N-Methylhistamine:oxygen oxidoreductase (deaminating) (copper-containing) | H2O + O2 + 3-Methylhistamine -> H2O2 + NH3 + Methylimidazoleacetaldehyde | cytosol | 1.4.3.4, 1.4.3.9 | EGBHEG_07350 | -
rxn03342_c0: 3-Methoxytyramine:oxygen oxidoreductase (deaminating) (copper-containing) | H2O + O2 + 3-Methoxytyramine -> H2O2 + NH3 + 3-Methoxy-4-hydroxyphenylacetaldehyde | cytosol | 1.4.3.4, 1.4.3.9 | EGBHEG_07350 | -
rxn03345_c0: L-Normetanephrine:oxygen oxidoreductase (deaminating) (copper-containing) | H2O + O2 + L-Normetanephrine -> H2O2 + NH3 + 3-Methoxy-4-hydroxyphenylglycolaldehyde | cytosol | 1.4.3.4, 1.4.3.9 | EGBHEG_07350 | -
rxn03343_c0: 3-Methoxy-4-hydroxyphenylglycolaldehyde:NAD+ oxidoreductase | H2O + NAD + 3-Methoxy-4-hydroxyphenylglycolaldehyde <-> 2 H+ + NADH + Vanillylmandelic acid | cytosol | 1.2.1.3, 1.1.1.70 | EGBHEG_12345 | -
rxn03346_c0: L-Metanephrine:oxygen oxidoreductase (deaminating) (flavin-containing) | H2O + O2 + L-Metanephrine -> H2O2 + Methanamine + 3-Methoxy-4-hydroxyphenylglycolaldehyde | cytosol | 1.4.3.4, 1.4.3.9 | EGBHEG_07350 | -
rxn03358_c0: 3-Hydroxykynurenamine:oxygen oxidoreductase(deaminating)(flavin-containing) | O2 + 3-Hydroxykynurenamine -> H2O2 + NH3 + Quinoline-4,8-diol | cytosol | 1.4.3.4, 1.4.3.9 | EGBHEG_07350 | -
rxn03359_c0: 5-Hydroxykynurenamine:oxygen oxidoreductase(deaminating)(flavin-containing) | O2 + 5-Hydroxykynurenamine -> H2O2 + NH3 + Quinoline-4,6-diol | cytosol | 1.4.3.4, 1.4.3.9 | EGBHEG_07350 | -
rxn03598_c0: Chloroacetaldehyde:NAD+ oxidoreductase | H2O + NAD + 2-Chloroethanal <-> 2 H+ + NADH + Chloroacetic acid | cytosol | 1.2.1.3, 1.1.1.70 | EGBHEG_12345 | -
rxn04234_c0: Aldehyde:NAD+ oxidoreductase | H2O + NAD + Perillaldehyde <-> 2 H+ + NADH + Perillic acid | cytosol | 1.2.1.3, 1.1.1.70 | EGBHEG_12345 | -
rxn09975_c0: 1-octanal dehydrogenase (NAD+) | H2O + NAD + octanal <-> 2 H+ + NADH + octanoate | cytosol | 1.2.1.3, 1.1.1.70 | EGBHEG_12345 | -
rxn11875_c0: didemethylcitalopram:oxygen oxidoreductase(deaminating)(flavin-containing) | H2O + O2 + Didemethylcitalopram -> H2O2 + NH3 + Citalopram aldehyde | cytosol | 1.4.3.4, 1.4.3.9 | EGBHEG_07350 | -
rxn12038_c0: Citalopram:oxygen oxidoreductase(deaminating)(flavin-containing) | H2O + O2 + Citalopram -> H2O2 + Citalopram aldehyde + (CH3)2NH | cytosol | 1.4.3.4, 1.4.3.9 | EGBHEG_07350 | -
rxn12039_c0: Demethylcitalopram:oxygen oxidoreductase(deaminating)(flavin-containing) | H2O + O2 + Demethylcitalopram -> H2O2 + Methanamine + Citalopram aldehyde | cytosol | 1.4.3.4, 1.4.3.9 | EGBHEG_07350 | -
rxn31363_c0: aldehyde dehydrogenase, putative / antiquitin, putative | H2O + NADP + Acetaldehyde -> 2 H+ + NADPH + Acetate | cytosol | 1.2.1.3, 1.1.1.70 | EGBHEG_12345 | -
rxn33160_c0: 3-Butyn-1-al:NAD+ oxidoreductase | H2O + NAD + 3-Butyn-1-al <-> 2 H+ + NADH + 3-Butynoate | cytosol | 1.2.1.3, 1.1.1.70 | EGBHEG_12345 | -

Genes: EGBHEG_12345, EGBHEG_07350